One subsystem of AGORA 1.03 Fusobacterium nucleatum subsp. vincentii 3_1_27, a genome-scale metabolic model of Fusobacterium nucleatum subsp. vincentii 3_1_27: 18 reactions and 6 genes.

1. 3-aminobutyryl-CoA ammonia-lyase
   L-3-Aminobutyryl-CoA + proton => crotonoyl-CoA(4-) + Ammonium  (cytosol)

2. 6-Amino-2-oxohexanoate cyclation
   6-amino-2-oxohexanoic acid <=> 1-piperideine-2-carboxylate + Water  (cytosol)

3. N-acetyl-L,L-diaminopimelate deacetylase, EC 3.5.1.47
   Water + N6-Acetyl-LL-2,6-diaminoheptanedioate <=> LL-2,6-Diaminoheptanedioate + acetate  (cytosol)
   Genes: 469602.3.peg.1324 or 469602.3.peg.885

4. L,L-diaminopimelate aminotransferase
   LL-2,6-Diaminoheptanedioate + 2-Oxoglutarate <=> L-glutamate(1-) + Water + proton + 2,3,4,5-Tetrahydrodipicolinate  (cytosol)

5. 5-aminopentanoate:2-oxoglutarate aminotransferase, EC 2.6.1.48
   5-Aminopentanoate + 2-Oxoglutarate <=> L-glutamate(1-) + 5-Oxopentanoate  (cytosol)

6. glutarate-semialdehyde:NAD+ oxidoreductase, EC 1.2.1.20
   Water + Nicotinamide adenine dinucleotide + 5-Oxopentanoate <=> Glutarate + 2 proton + Nicotinamide adenine dinucleotide - reduced  (cytosol)

7. glutaryl-CoA synthetase, EC 6.2.1.6
   ATP + Coenzyme A + Glutarate => ADP + glutaryl-CoA(5-) + hydrogenphosphate  (cytosol)

8. 2,3,4,5-Tetrahydrodipicolinate conversion to L-2-Amino-6-oxopimelate (spontaneous)
   Water + proton + 2,3,4,5-Tetrahydrodipicolinate => L-2-Amino-6-oxopimelate  (cytosol)

9. L-2-Amino-6-oxopimelate conversion to 2,3,4,5-Tetrahydrodipicolinate (spontaneous)
   L-2-Amino-6-oxopimelate => Water + proton + 2,3,4,5-Tetrahydrodipicolinate  (cytosol)

10. diaminopimelate epimerase, EC 5.1.1.7
   LL-2,6-Diaminoheptanedioate <=> meso-2,6-Diaminoheptanedioate  (cytosol)

11. dihydrodipicolinate synthase
   L-Aspartate 4-semialdehyde + pyruvate => 2,3-Dihydrodipicolinate + 2 Water + proton  (cytosol)

12. dihydrodipicolinate reductase (NADPH), EC 1.3.1.26
   2,3-Dihydrodipicolinate + proton + Nicotinamide adenine dinucleotide phosphate - reduced => Nicotinamide adenine dinucleotide phosphate + 2,3,4,5-Tetrahydrodipicolinate  (cytosol)

13. Lysine 2,3-aminomutase (EC 5.4.3.2)
   L-lysinium(1+) <=> (3S)-3,6-Diaminohexanoate  (cytosol)
   Genes: 469602.3.peg.432

14. (3S)-3,6-Diaminohexanoate 5,6-aminomutase
   (3S)-3,6-Diaminohexanoate <=> (3S,5S)-3,5-Diaminocaproate  (cytosol)
   Genes: 469602.3.peg.435 and 469602.3.peg.436

15. L-3,5-diaminohexanoate dehydrogenase
   (3S,5S)-3,5-Diaminocaproate + Water + Nicotinamide adenine dinucleotide <=> 3-keto-5-aminohexanoate + 2 proton + Nicotinamide adenine dinucleotide - reduced + Ammonium  (cytosol)

16. lysine decarboxylase, EC 4.1.1.18
   proton + L-lysinium(1+) => 1,5-Diaminopentane + carbon dioxide  (cytosol)
   Genes: 469602.3.peg.1397

17. Cadaverine aminotranferase
   1,5-Diaminopentane + 2-Oxoglutarate => L-glutamate(1-) + Water + proton + Piperideine  (cytosol)

18. Piperideine dehydrogenase, EC 1.5.1
   2 Water + Nicotinamide adenine dinucleotide + Piperideine => 5-Aminopentanoate + proton + Nicotinamide adenine dinucleotide - reduced  (cytosol)

Genes: 469602.3.peg.435, 469602.3.peg.436, 469602.3.peg.1324, 469602.3.peg.885, 469602.3.peg.432, 469602.3.peg.1397

Subsystem: Lysine metabolism